One subsystem of Path2Models BMID000000141707, a genome-scale metabolic model of Psychrobacter arcticus (strain DSM 17307 / 273-4): 5 reactions and 6 genes.
The model assigns no subsystems; reactions are grouped by the KEGG pathway of their KEGG reaction, so a group may be only a fragment of its pathway. Arrows are two-way because the pipeline did not curate directions.

reaction | equation | compartment | EC | gene rule | PMID
alpha-Pinene monooxygenase | H2O + alpha-pinene oxide + NAD(+) <=> H(+) + NADH(2-) + dioxygen + alpha-pinene | intracellular | 1.14.13.- | Psyc_0629 | -
Aldehyde:NAD+ oxidoreductase | H2O + perillyl aldehyde + NAD(+) <=> 2 H(+) + NADH(2-) + perillate | intracellular | 1.2.1.3 | Psyc_1350 or Psyc_1612 | -
trans-2-Methyl-5-isopropylhexa-2,5-dienoyl-CoA hydro-lyase | 3-Hydroxy-2,6-dimethyl-5-methylene-heptanoyl-CoA <=> trans-2-Methyl-5-isopropylhexa-2,5-dienoyl-CoA + H2O | intracellular | 4.2.1.17 | Psyc_1399 or Psyc_1934 | -
cis-2-Methyl-5-isopropylhexa-2,5-dienoyl-CoA hydro-lyase | 3-Hydroxy-2,6-dimethyl-5-methylene-heptanoyl-CoA <=> cis-2-Methyl-5-isopropylhexa-2,5-dienoyl-CoA + H2O | intracellular | 4.2.1.17 | Psyc_1399 or Psyc_1934 | -
3-Isopropylbut-3-enoyl-CoA thioesterase | H2O + 3-Isopropylbut-3-enoyl-CoA <=> 2 H(+) + CoA + 3-Isopropylbut-3-enoic acid | intracellular | 3.1.2.- | Psyc_0743 | -

Subsystem: Limonene and pinene degradation